cob(II)yrinate a,c-diamide biosynthesis II (late cobalt incorporation) in an organism or community that the file does not name
Subsystem of agita_genomic (mishakula-group/Dechloromonas_agitata_GSM), a genome-scale metabolic model of an organism or community that the file does not name. It holds 4 reactions and 2 genes.

1. S-adenosyl-L-methionine:uroporphyrin-III C-methyltransferase (UPP3MT), EC 2.1.1.107
   2 S-Adenosyl-L-methionine-c0 + UroporphyrinogenIII-c0 <-> H+-c0 + 2 S-Adenosyl-homocysteine-c0 + Precorrin 2-c0  (cytosol)
   Genes: NZ_KI912532_1_3582921_3583655
   KEGG R03194; MetaNetX MNXR105137

2. S-adenosyl-L-methionine:uroporphyrinogen-III C-methyltransferase (rxn05005_c0), EC 2.1.1.107
   S-Adenosyl-L-methionine-c0 + UroporphyrinogenIII-c0 <-> H+-c0 + S-Adenosyl-homocysteine-c0 + Precorrin 1  (cytosol)
   Genes: NZ_KI912532_1_3582921_3583655
   KEGG R07237; MetaNetX MNXR110922

3. S-adenosyl-L-methionine:precorrin-1 C-methyltransferase (rxn05006_c0), EC 2.1.1.107
   S-Adenosyl-L-methionine-c0 + Precorrin 1 <-> S-Adenosyl-homocysteine-c0 + Precorrin 2-c0  (cytosol)
   Genes: NZ_KI912532_1_3582921_3583655
   KEGG R07238; MetaNetX MNXR110923

4. rxn06887 (rxn06887_c0), EC 6.3.5.9
   2 H2O-c0 + 2 ATP-c0 + 2 L-Glutamine-c0 + Hydrogenobyrinate-c0 -> 2 Phosphate-c0 + 2 H+-c0 + 2 ADP-c0 + 2 L-Glutamate-c0 + Hydrogenobyrinate diamide-c0  (cytosol)
   Genes: NZ_KI912532_1_1076860_1075748

Genes: NZ_KI912532_1_3582921_3583655, NZ_KI912532_1_1076860_1075748